Sulfur metabolism in Prevotella sp. UBA2874 (metagenomic species pangenome msp_0738)
Subsystem of Gut microbiome atlas model msp_0738, a genome-scale metabolic model of Prevotella sp. UBA2874 (metagenomic species pangenome msp_0738). It holds 3 reactions.
The model file names no subsystems; reactions are grouped by the subsystem or pathway that their identifiers have in BiGG, VMH, KEGG or MetaCyc, so a group may be only a fragment of its pathway.

reaction | equation | compartment | EC | gene rule | PMID
3'-Phospho-5'-adenylyl sulfate 3'(2')-phosphohydrolase | H2O + 3-phosphoadenylylsulfate → Phosphate + H+ + APS | cytosol | 3.1.3.7 | - | -
adenosine 3',5'-bisphosphate,sulfite:oxidized-thioredoxin oxidoreductase | 3-phosphoadenylylsulfate + trdrd → Adenosine 3-5-bisphosphate + Sulfite + trdox | cytosol | 1.8.4.8 | - | -
Hydrogen-sulfide:ferredoxin oxidoreductase | 6 H+ + Sulfite + 6 Reducedferredoxin → 3 H2O + H2S + 6 Oxidizedferredoxin | cytosol | 1.8.7.1 | - | -